Vitamin B6 metabolism in Streptococcus agalactiae MRI Z1 022
Subsystem of AGORA2 Streptococcus agalactiae MRI Z1 022, a genome-scale metabolic model of Streptococcus agalactiae MRI Z1 022, version 2.01. It holds 6 reactions and 6 genes.

reaction | equation | compartment | EC | gene rule | PMID
Pyridoxine biosynthesis glutamine amidotransferase | Glyceraldehyde 3-phosphate + L-glutamine + D-ribulose 5-phosphate(2-) → L-glutamate + 3 H2O + H+ + phosphate + Pyridoxal 5-phosphate | cytosol | 2.4.2.- | - | -
O-Phospho-4-hydroxy-L-threonine:2-oxoglutarate aminotransferase | L-glutamate + 2-Oxo-3-hydroxy-4-phosphobutanoate ⇌ 2-Oxoglutarate + O-Phospho-4-hydroxy-L-threonine | cytosol | 2.6.1.52 | 1154864.3.930.peg | -
4-Hydroxy-L-threonine synthase | H2O + O-Phospho-4-hydroxy-L-threonine → 4-Hydroxy-L-threonine + phosphate | cytosol | 4.2.3.1 | WP_001029133.1 or SAG0140_RS115165 | -
Pyridoxamine Kinase | ATP + Pyridoxamine → ADP + H+ + Pyridoxamine 5-phosphate | cytosol | 2.7.1.35 | thrB or SAG0140_RS116755 | -
Pyridoxal Kinase | ATP + Pyridoxal → ADP + H+ + Pyridoxal 5-phosphate | cytosol | 2.7.1.35 | 1154864.3.225_12.peg | -
Pyridoxine Kinase | ATP + Pyridoxine → ADP + H+ + Pyridoxine 5-phosphate | cytosol | 2.7.1.35 | SAG0140_RS116755 or thrB | -

Genes: WP_001029133.1, SAG0140_RS115165, 1154864.3.930.peg, thrB, SAG0140_RS116755, 1154864.3.225_12.peg